Nucleotide Salvage Pathway in an organism or community that the file does not name
Subsystem of bg11-EX_photon_e:159.35-EX_no3_e:0.08-no_N_7d_28Context_Model (extrevaro/e-merlin), a genome-scale metabolic model of an organism or community that the file does not name. It holds 32 reactions and 24 genes.
The model file names no subsystems; reactions are grouped by the subsystem or pathway that their identifiers have in BiGG, VMH, KEGG or MetaCyc, so a group may be only a fragment of its pathway.

1. Adenylate cyclase (ADNCYC), EC 4.6.1.1
   ATP C10H12N5O13P3 => Diphosphate + CAMP C10H11N5O6P  (cytosol)
   Genes: SGL_RS03900 or SGL_RS08340 or SGL_RS08610

2. ADPribose diphosphatase (ADPRDP), EC 3.6.1.13
   H2O + ADPribose C15H21N5O14P2 => Alpha-D-Ribose 5-phosphate + 2 H+ + AMP C10H12N5O7P  (cytosol)
   Genes: SGL_RS02230 or SGL_RS05525

3. Deoxyadenylate kinase (DADK), EC 2.7.4.11, 2.7.4.13, 2.7.4.3
   ATP C10H12N5O13P3 + DAMP C10H12N5O6P <=> ADP C10H12N5O10P2 + DADP C10H12N5O9P2  (cytosol)
   Genes: SGL_RS02195 or SGL_RS05755

4. Nucleoside-diphosphate kinase (ATP:dADP) (NDPK8), EC 2.7.4.6
   ATP C10H12N5O13P3 + DADP C10H12N5O9P2 <=> ADP C10H12N5O10P2 + DATP C10H12N5O12P3  (cytosol)
   Genes: SGL_RS12365

5. Adenylate kinase (ADK1), EC 2.7.4.3
   ATP C10H12N5O13P3 + AMP C10H12N5O7P <=> 2 ADP C10H12N5O10P2  (cytosol)
   Genes: SGL_RS02195 or SGL_RS05755

6. Cytidylate kinase (CMP) (CYTK1), EC 2.7.4.14, 2.7.4.25
   ATP C10H12N5O13P3 + CMP C9H12N3O8P <=> ADP C10H12N5O10P2 + CDP C9H12N3O11P2  (cytosol)
   Genes: SGL_RS10105

7. Nucleoside-diphosphate kinase (ATP:CDP) (NDPK3), EC 2.7.4.6
   ATP C10H12N5O13P3 + CDP C9H12N3O11P2 <=> ADP C10H12N5O10P2 + CTP C9H12N3O14P3  (cytosol)
   Genes: SGL_RS12365

8. Pyruvate kinase(4) (PYK4), EC 2.7.1.40
   H+ + CDP C9H12N3O11P2 + Phosphoenolpyruvate => Pyruvate + CTP C9H12N3O14P3  (cytosol)
   Genes: SGL_RS07035 or SGL_RS15640

9. Ribonucleoside-diphosphate reductase (CDP) (RNDR3), EC 1.17.4.1
   CDP C9H12N3O11P2 + Reduced thioredoxin => H2O + DCDP C9H12N3O10P2 + Oxidized thioredoxin  (cytosol)
   Genes: SGL_RS10995 and SGL_RS18250

10. Nucleoside-diphosphate kinase (ATP:dCDP) (NDPK7), EC 2.7.4.6
   ATP C10H12N5O13P3 + DCDP C9H12N3O10P2 <=> ADP C10H12N5O10P2 + DCTP C9H12N3O13P3  (cytosol)
   Genes: SGL_RS12365

11. DCTP deaminase (DCTPD), EC 3.5.4.13
   H2O + H+ + DCTP C9H12N3O13P3 => Ammonium + DUTP C9H11N2O14P3  (cytosol)
   Genes: SGL_RS10020

12. Nucleoside-diphosphate kinase (ATP:dUDP) (NDPK6), EC 2.7.4.6
   ATP C10H12N5O13P3 + DUDP C9H11N2O11P2 <=> ADP C10H12N5O10P2 + DUTP C9H11N2O14P3  (cytosol)
   Genes: SGL_RS12365

13. Guanylate cyclase (GUACYC), EC 4.6.1.1, 4.6.1.2
   GTP C10H12N5O14P3 => Diphosphate + 3',5'-Cyclic GMP  (cytosol)
   Genes: SGL_RS03900 or SGL_RS08340 or SGL_RS08610

14. Guanylate kinase (GMP:ATP) (GK1), EC 2.7.4.8
   ATP C10H12N5O13P3 + GMP C10H12N5O8P <=> ADP C10H12N5O10P2 + GDP C10H12N5O11P2  (cytosol)
   Genes: SGL_RS02240

15. Nicotinate-nucleotide adenylyltransferase (NNATr), EC 2.7.7.1, 2.7.7.18
   ATP C10H12N5O13P3 + H+ + Nicotinate D-ribonucleotide <=> Diphosphate + Deamino-NAD+  (cytosol)
   Genes: SGL_RS05460 or SGL_RS16030

16. Nucleoside-diphosphate kinase (ATP:GDP) (NDPK1), EC 2.7.4.6
   ATP C10H12N5O13P3 + GDP C10H12N5O11P2 <=> ADP C10H12N5O10P2 + GTP C10H12N5O14P3  (cytosol)
   Genes: SGL_RS12365

17. Purine-nucleoside phosphorylase (Adenosine) (PUNP1), EC 2.4.2.1
   Phosphate + Adenosine <=> Adenine + Alpha-D-Ribose 1-phosphate  (cytosol)

18. Adenine phosphoribosyltransferase (ADPT), EC 2.4.2.7, 2.4.2.8
   Adenine + 5-Phospho-alpha-D-ribose 1-diphosphate => Diphosphate + AMP C10H12N5O7P  (cytosol)
   Genes: SGL_RS09235

19. Thymidine kinase (ATP:thymidine) (TMDK1), EC 2.7.1.145, 2.7.1.21
   ATP C10H12N5O13P3 + Thymidine C10H14N2O5 => ADP C10H12N5O10P2 + H+ + DTMP C10H13N2O8P  (cytosol)
   Genes: SGL_RS12945

20. DTMP kinase (DTMPK), EC 2.7.4.12, 2.7.4.13, 2.7.4.9
   ATP C10H12N5O13P3 + DTMP C10H13N2O8P <=> ADP C10H12N5O10P2 + DTDP C10H13N2O11P2  (cytosol)
   Genes: SGL_RS12945

21. Nucleoside-diphosphate kinase (ATP:dTDP) (NDPK4), EC 2.7.4.6
   ATP C10H12N5O13P3 + DTDP C10H13N2O11P2 <=> ADP C10H12N5O10P2 + DTTP C10H13N2O14P3  (cytosol)
   Genes: SGL_RS12365

22. Uridylate kinase (dUMP) (URIDK2r), EC 2.7.4.13, 2.7.4.4, 2.7.4.9
   ATP C10H12N5O13P3 + DUMP C9H11N2O8P <=> ADP C10H12N5O10P2 + DUDP C9H11N2O11P2  (cytosol)
   Genes: SGL_RS12945

23. Thymidylate synthase (TMDS), EC 2.1.1.45
   5,10-Methylenetetrahydrofolate + DUMP C9H11N2O8P => 7,8-Dihydrofolate + DTMP C10H13N2O8P  (cytosol)
   Genes: SGL_RS04435

24. Pyruvate kinase(3) (PYK3), EC 2.7.1.40
   H+ + GDP C10H12N5O11P2 + Phosphoenolpyruvate => GTP C10H12N5O14P3 + Pyruvate  (cytosol)
   Genes: SGL_RS07035 or SGL_RS15640

25. Ribonucleoside-diphosphate reductase (GDP) (RNDR2), EC 1.17.4.1
   GDP C10H12N5O11P2 + Reduced thioredoxin => H2O + DGDP C10H12N5O10P2 + Oxidized thioredoxin  (cytosol)
   Genes: SGL_RS10995 and SGL_RS18250

26. Nucleoside-diphosphate kinase (ATP:dGDP) (NDPK5), EC 2.7.4.6
   ATP C10H12N5O13P3 + DGDP C10H12N5O10P2 <=> ADP C10H12N5O10P2 + DGTP C10H12N5O13P3  (cytosol)
   Genes: SGL_RS12365

27. Ribonucleoside-diphosphate reductase (ADP) (RNDR1), EC 1.17.4.1
   ADP C10H12N5O10P2 + Reduced thioredoxin => H2O + DADP C10H12N5O9P2 + Oxidized thioredoxin  (cytosol)
   Genes: SGL_RS10995 and SGL_RS18250

28. Uracil phosphoribosyltransferase (UPPRT), EC 2.4.2.9
   5-Phospho-alpha-D-ribose 1-diphosphate + Uracil => Diphosphate + UMP C9H11N2O9P  (cytosol)
   Genes: SGL_RS02850 or SGL_RS14540

29. UMP kinase (UMPK), EC 2.7.4.14, 2.7.4.22, 2.7.4.4
   ATP C10H12N5O13P3 + UMP C9H11N2O9P <=> ADP C10H12N5O10P2 + UDP C9H11N2O12P2  (cytosol)
   Genes: SGL_RS10105 or SGL_RS12175

30. Nucleoside-diphosphate kinase (ATP:UDP) (NDPK2), EC 2.7.4.6
   ATP C10H12N5O13P3 + UDP C9H11N2O12P2 <=> ADP C10H12N5O10P2 + UTP C9H11N2O15P3  (cytosol)
   Genes: SGL_RS12365

31. Pyruvate kinase(2) (PYK2), EC 2.7.1.40
   H+ + Phosphoenolpyruvate + UDP C9H11N2O12P2 => Pyruvate + UTP C9H11N2O15P3  (cytosol)
   Genes: SGL_RS07035 or SGL_RS15640

32. Ribonucleoside-diphosphate reductase (UDP) (RNDR4), EC 1.17.4.1
   UDP C9H11N2O12P2 + Reduced thioredoxin => H2O + DUDP C9H11N2O11P2 + Oxidized thioredoxin  (cytosol)
   Genes: SGL_RS04290

Genes: SGL_RS03900, SGL_RS08340, SGL_RS08610, SGL_RS02230, SGL_RS05525, SGL_RS12945, SGL_RS10020, SGL_RS02195, SGL_RS05755, SGL_RS09235, SGL_RS10105, SGL_RS02240, SGL_RS05460, SGL_RS16030, SGL_RS12365, SGL_RS04435, SGL_RS12175, SGL_RS07035, SGL_RS15640, SGL_RS10995, SGL_RS18250, SGL_RS04290, SGL_RS02850, SGL_RS14540